One subsystem of Path2Models BMID000000142601, a genome-scale metabolic model of Burkholderia pseudomallei BPC006: 51 reactions and 48 genes.
The model assigns no subsystems; reactions are grouped by the KEGG pathway of their KEGG reaction, so a group may be only a fragment of its pathway. Arrows are two-way because the pipeline did not curate directions.

- UDP + ADP ⇌ ATP + UMP(2-) in the intracellular. ATP:UMP phosphotransferase (EC 2.7.4.14, 2.7.4.22, 2.7.4.25, 2.7.4.4), encoded by BPC006_I2534 or BPC006_I2984. KEGG R00158.
- uracil + 5-phosphoribosyl diphosphate ⇌ diphosphate(3-) + UMP(2-) in the intracellular. UMP:diphosphate phospho-alpha-D-ribosyltransferase (EC 2.4.2.9), encoded by BPC006_I1291 or BPC006_I3190. KEGG R00966.
- orotate + 5-phosphoribosyl diphosphate ⇌ diphosphate(3-) + orotidine 5'-phosphate(3-) in the intracellular. Orotidine-5'-phosphate:diphosphate phospho-alpha-D-ribosyl-transferase (EC 2.4.2.10), encoded by BPC006_I3900. KEGG R01870.
- H(+) + orotidine 5'-phosphate(3-) ⇌ CO(2) + UMP(2-) in the intracellular. orotidine-5'-phosphate carboxy-lyase (UMP-forming) (EC 4.1.1.23), encoded by BPC006_I3529. KEGG R00965.
- H2O + UMP(2-) ⇌ uridine + phosphate in the intracellular. Uridine 5'-monophosphate phosphohydrolase (EC 3.1.3.1, 3.1.3.2, 3.1.3.25, 3.1.3.31, 3.1.3.5, 3.1.4.16), encoded by BPC006_I2283. KEGG R00963.
- H(+) + H2O + cytidine ⇌ NH4(+) + uridine in the intracellular. Cytidine aminohydrolase (EC 3.5.4.5), encoded by BPC006_II2623. KEGG R01878.
- H(+) + H2O + CTP(3-) ⇌ UTP (3-) + NH4(+) in the intracellular. CTP aminohydrolase (EC 3.5.4.13), encoded by BPC006_I1053. KEGG R00568.
- 2 H(+) + CTP(3-) + ADP + phosphate ⇌ UTP (3-) + NH4(+) + ATP in the intracellular. UTP:ammonia ligase (ADP-forming) (EC 6.3.4.2), encoded by BPC006_I2675. KEGG R00571.
- H(+) + H2O + cytosine ⇌ NH4(+) + uracil in the intracellular. Cytosine aminohydrolase (EC 3.5.4.1), encoded by BPC006_II1064. KEGG R00974.
- H(+) + H2O + dCTP(3-) ⇌ NH4(+) + dUTP(3-) in the intracellular. dCTP aminohydrolase (EC 3.5.4.13, 3.5.4.14), encoded by BPC006_I1053. KEGG R02325.
- thioredoxin disulfide + H2O + dUTP(3-) ⇌ UTP (3-) + thioredoxin in the intracellular. 2'-Deoxyuridine 5'-triphosphate:oxydized-thioredoxin 2'-oxidoreductase (EC 1.17.4.2), encoded by BPC006_I2783. KEGG R02023.
- thioredoxin + UDP ⇌ thioredoxin disulfide + H2O + dUDP in the intracellular. 2'-Deoxyuridine 5'-diphosphate:oxidized-thioredoxin 2'-oxidoreductase (EC 1.17.4.1), encoded by BPC006_I3561 or BPC006_I3562 or BPC006_II0695 or BPC006_II3030. KEGG R02018.
- H(+) + ATP + dUDP ⇌ dUTP(3-) + ADP in the intracellular. ATP:dUDP phosphotransferase (EC 2.7.4.6), encoded by BPC006_I2275. KEGG R02331.
- H2O + dUTP(3-) ⇌ H(+) + diphosphate(3-) + dUMP in the intracellular. dUTP nucleotidohydrolase (EC 3.6.1.19, 3.6.1.23), encoded by BPC006_I0955 or BPC006_I3054. KEGG R02100.
- dUDP + ADP ⇌ dUMP + ATP in the intracellular. ATP:dUMP phosphotransferase (EC 2.7.4.14, 2.7.4.22, 2.7.4.25, 2.7.4.4, 2.7.4.9, 2.7.4.-), encoded by BPC006_I2363. KEGG R02098.
- (6R)-5,10-methylenetetrahydrofolate + dUMP ⇌ dTMP + dihydrofolate(2-) in the intracellular. 5,10-Methylenetetrahydrofolate:dUMP C-methyltransferase (EC 2.1.1.45), encoded by BPC006_I2934 or BPC006_II1479. KEGG R02101.
- dTDP + ADP ⇌ dTMP + ATP in the intracellular. ATP:dTMP phosphotransferase (EC 2.7.4.12, 2.7.4.9), encoded by BPC006_I2363. KEGG R02094.
- H2O + dTMP ⇌ thymidine + phosphate in the intracellular. Thymidylate 5'-phosphohydrolase (EC 3.1.3.35, 3.1.3.5), encoded by BPC006_I2283. KEGG R01569.
- thymidine + phosphate ⇌ thymine + 2-deoxy-alpha-D-ribose 1-phosphate(2-) in the intracellular. thymidine:phosphate deoxy-alpha-D-ribosyltransferase (EC 2.4.2.2, 2.4.2.4), encoded by BPC006_II2624. KEGG R01570.
- 2'-deoxyuridine + phosphate ⇌ uracil + 2-deoxy-alpha-D-ribose 1-phosphate(2-) in the intracellular. deoxyuridine:orthophosphate 2-deoxy-D-ribosyltransferase (EC 2.4.2.1, 2.4.2.2, 2.4.2.23, 2.4.2.4), encoded by BPC006_II2624. KEGG R02484.
- H(+) + H2O + 5-methylcytosine ⇌ NH4(+) + thymine in the intracellular. 5-Methylcytosine aminohydrolase (EC 3.5.4.1), encoded by BPC006_II1064. KEGG R01411.
- H(+) + H2O + 2'-deoxycytidine ⇌ NH4(+) + 2'-deoxyuridine in the intracellular. Deoxycytidine aminohydrolase (EC 3.5.4.14, 3.5.4.5), encoded by BPC006_II2623. KEGG R02485.
- diphosphate(3-) + A 3'-phosphopolynucleotide ⇌ UTP (3-) + A 3'-phosphopolynucleotide in the intracellular. UTP:RNA uridylyltransferase (EC 2.7.7.48, 2.7.7.52, 2.7.7.6), encoded by BPC006_I3050 or BPC006_I3830 or BPC006_I3866 or BPC006_I3867. KEGG R00443.
- UDP + A 3'-phosphopolynucleotide ⇌ A 3'-phosphopolynucleotide + phosphate in the intracellular. polyribonucleotide:phosphate uridylyltransferase (EC 2.7.7.8), encoded by BPC006_I1338. KEGG R00438.
- A 3'-phosphopolynucleotide + CTP(3-) ⇌ diphosphate(3-) + A 3'-phosphopolynucleotide in the intracellular. CTP:RNA cytidylyltransferase (DNA-directed) (EC 2.7.7.48, 2.7.7.6), encoded by BPC006_I3050 or BPC006_I3830 or BPC006_I3866 or BPC006_I3867. KEGG R00442.
- CDP + A 3'-phosphopolynucleotide ⇌ A 3'-phosphopolynucleotide + phosphate in the intracellular. polyribonucleotide:phosphate cytidylyltransferase (EC 2.7.7.8), encoded by BPC006_I1338. KEGG R00440.
- diphosphate(3-) + DNA ⇌ dCTP(3-) + DNA in the intracellular. Deoxycytidine triphosphate:DNA deoxynucleotidyltransferase (DNA-directed) (EC 2.7.7.7), encoded by BPC006_I0087 or BPC006_I1013 or BPC006_I1254 or BPC006_I1541 or BPC006_I2288 or BPC006_I2362 or BPC006_I3042 or BPC006_I3496 or BPC006_II2371. KEGG R00377.
- thioredoxin + CTP(3-) ⇌ thioredoxin disulfide + H2O + dCTP(3-) in the intracellular. 2'-Deoxyuridine 5'-triphosphate:oxydized-thioredoxin 2'-oxidoreductase (EC 1.17.4.2), encoded by BPC006_I2783. KEGG R02022.
- H(+) + ATP + dCDP ⇌ dCTP(3-) + ADP in the intracellular. ATP:dCDP phosphotransferase (EC 2.7.4.6), encoded by BPC006_I2275. KEGG R02326.
- H(+) + thioredoxin disulfide + NADPH ⇌ thioredoxin + NADP(+) in the intracellular. NADPH:oxidized-thioredoxin oxidoreductase (EC 1.6.4.5, 1.8.1.9), encoded by BPC006_I3085. KEGG R02016.
- H(+) + 3-oxopropanoate + NADPH ⇌ NADP(+) + 3-hydroxypropanoate in the intracellular. 3-hydroxypropionate:NADP+ oxidoreductase (EC 1.1.1.-, 1.1.1.298), encoded by BPC006_I3281 or BPC006_II1243. KEGG R09289.
- thioredoxin + CDP ⇌ thioredoxin disulfide + H2O + dCDP in the intracellular. 2'-Deoxycytidine diphosphate:oxidized-thioredoxin 2'-oxidoreductase (EC 1.17.4.1), encoded by BPC006_I3561 or BPC006_I3562 or BPC006_II0695 or BPC006_II3030. KEGG R02024.
- dCDP + ADP ⇌ dCMP(2-) + ATP in the intracellular. ATP:dCMP phosphotransferase (EC 2.7.4.14, 2.7.4.25, 2.7.4.-), encoded by BPC006_I2984. KEGG R01665.
- H2O + dCMP(2-) ⇌ 2'-deoxycytidine + phosphate in the intracellular. 2'-Deoxycytidine 5'-monophosphate phosphohydrolase (EC 3.1.3.-, 3.1.3.5), encoded by BPC006_I2283. KEGG R01664.
- H2O + dCDP ⇌ H(+) + dCMP(2-) + phosphate in the intracellular. dCDP nucleotidohydrolase (EC 3.6.1.12, 3.6.1.15, 3.6.1.19, 3.6.1.6, 3.6.1.9), encoded by BPC006_I2984. KEGG R01667.
- diphosphate(3-) + DNA ⇌ dTTP(3-) + DNA in the intracellular. deoxythymidine triphosphate:DNA deoxynucleotidyltransferase (DNA-directed) (EC 2.7.7.7), encoded by BPC006_I0087 or BPC006_I1013 or BPC006_I1254 or BPC006_I1541 or BPC006_I2288 or BPC006_I2362 or BPC006_I3042 or BPC006_I3496 or BPC006_II2371. KEGG R00378.
- H(+) + dTDP + ATP ⇌ dTTP(3-) + ADP in the intracellular. ATP:dTDP phosphotransferase (EC 2.7.4.6), encoded by BPC006_I2275. KEGG R02093.
- H(+) + diphosphate(3-) + UMP(2-) ⇌ UTP (3-) + H2O in the intracellular. Uridine triphosphate pyrophosphohydrolase (EC 3.1.3.31, 3.1.4.1, 3.6.1.19, 3.6.1.23, 3.6.1.8, 3.6.1.9), encoded by BPC006_I3054. KEGG R00662.
- H(+) + UDP + ATP ⇌ UTP (3-) + ADP in the intracellular. ATP:UDP phosphotransferase (EC 2.7.4.6), encoded by BPC006_I2275. KEGG R00156.
- 2 H(+) + CTP(3-) + ADP + L-glutamate + phosphate ⇌ UTP (3-) + H2O + ATP + L-glutamine zwitterion in the intracellular. UTP:L-glutamine amido-ligase (ADP-forming) (EC 6.3.4.2), encoded by BPC006_I2675. KEGG R00573.
- H2O + 2 ATP + L-glutamine zwitterion + bicarbonate ⇌ 2 H(+) + carbamoyl phosphate(2-) + 2 ADP + L-glutamate + phosphate in the intracellular. hydrogen-carbonate:L-glutamine amido-ligase (ADP-forming, carbamate-phosphorylating) (EC 6.3.5.5), encoded by BPC006_I1552 or BPC006_I1554. KEGG R00575.
- H(+) + N-carbamoyl-L-aspartate(2-) + phosphate ⇌ carbamoyl phosphate(2-) + L-aspartate(1-) in the intracellular. carbamoyl-phosphate:L-aspartate carbamoyltransferase (EC 2.1.3.2), encoded by BPC006_I3189 or BPC006_II1602. KEGG R01397.
- orotate + succinate(2-) ⇌ (S)-dihydroorotate + fumarate(2-) in the intracellular. (S)-dihydroorotate:fumarate oxidoreductase (EC 1.3.98.1), encoded by BPC006_I1876. KEGG R01867.
- H2O + (S)-dihydroorotate ⇌ H(+) + N-carbamoyl-L-aspartate(2-) in the intracellular. (S)-dihydroorotate amidohydrolase (EC 3.5.2.3), encoded by BPC006_I3188 or BPC006_I3467. KEGG R01993.
- orotate + a quinol ⇌ a quinone + (S)-dihydroorotate in the intracellular. (S)-dihydroorotate:quinone oxidoreductase (EC 1.3.5.2), encoded by BPC006_I1876. KEGG R01868.
- H(+) + NADH(2-) + orotate ⇌ (S)-dihydroorotate + NAD(+) in the intracellular. (S)-dihydroorotate:NAD+ oxidoreductase (EC 1.3.1.14, 1.3.3.2, 1.3.99.11), encoded by BPC006_I1876. KEGG R01869.
- H(+) + CDP + ATP ⇌ CTP(3-) + ADP in the intracellular. ATP:CDP phosphotransferase (EC 2.7.4.3, 2.7.4.6), encoded by BPC006_I2275. KEGG R00570.
- CDP + ADP ⇌ ATP + CMP in the intracellular. ATP:CMP phosphotransferase (EC 2.7.4.14, 2.7.4.25, 2.7.4.3), encoded by BPC006_I2984. KEGG R00512.
- H2O + CMP ⇌ cytidine + phosphate in the intracellular. Cytidine-5'-monophosphate phosphohydrolase (EC 3.1.3.1, 3.1.3.2, 3.1.3.5), encoded by BPC006_I2283. KEGG R00511.
- H2O + 2',3'-cyclic UMP ⇌ H(+) + 3'-UMP in the intracellular. 2',3'-Cyclic UMP 3'-nucleotidohydrolase (EC 3.1.4.16), encoded by BPC006_I0434. KEGG R03538.
- H2O + 2',3'-cyclic CMP ⇌ H(+) + 3'-CMP in the intracellular. 2',3'-Cyclic CMP 3'-nucleotidohydrolase (EC 3.1.4.16), encoded by BPC006_I0434. KEGG R03929.

Subsystem: Pyrimidine metabolism